Sulfur metabolism in Salmonella enterica subsp enterica serovar Enteritidis str 648905 5 18
Subsystem of AGORA2 Salmonella enterica subsp enterica serovar Enteritidis str 648905 5 18, a genome-scale metabolic model of Salmonella enterica subsp enterica serovar Enteritidis str 648905 5 18, version 2.01. It holds 13 reactions and 21 genes.

1. S-Alkyl-L-cysteine S-oxide alkyl-sulfenate-lyase (ACOASL)
   S-Alkyl-L-cysteine S-oxide ⇌ 2-aminoacrylic acid + Alkyl sulfenate  (cytosol)
   Genes: WP_000130274.1 or SEEE5518_RS34905

2. Adenosine phosphosulfate reductase (Menaquinol) (APSRmq), EC 1.8.4.8
   Menaquinol 8 + Phosphoadenosine phosphosulfate → 2 H+ + Menaquinone 8 + adenosine 3,5-bismonophosphate(4-) + Sulfite  (cytosol)
   Genes: 984228.3.2565_12.peg

3. 3-Phosphoadenylylsulfate:triglucosyl-1-O-alkyl-2-O-acylglycerol 6-sulfotransferase (TGAAGST)
   alpha-D-Glucosyl-1,6-alpha-D-glucosyl-1,6-alpha-D-glucosyl-1,3-1-O- alkyl-2-O-acylglycerol + Phosphoadenosine phosphosulfate ⇌ 6-Sulfo-alpha-D-glucosyl-1,6-alpha-D-glucosyl-1,6-alpha-D-glucosyl- 1,3-1-O-alkyl-2-O-acylglycerol + H+ + adenosine 3,5-bismonophosphate(4-)  (cytosol)
   Genes: WP_000460259.1 or WP_000899631.1

4. sulfite reductase (NADPH2) (SULRi), EC 1.8.1.2
   5 H+ + 3 NADPH + Sulfite → 3 H2O + Hydrogen sulfide + 3 NADP+  (cytosol)
   Genes: 984228.3.2563_15.peg or 984228.3.2564_14.peg

5. Thiosulfate thiol sulfurtransferase (TSULST)
   2 Reduced glutathione + thiosulfate(2-) ⇌ Oxidized glutathione + Hydrogen sulfide + Sulfite  (cytosol)
   Genes: WP_000143859.1

6. Thiosulfate Sulfurtransferase (THSFST), EC 2.8.1.1
   hydrogen cyanide + thiosulfate(2-) ⇌ H+ + Sulfite + thiocyanate  (cytosol)
   Genes: SEEE5518_RS44465

7. thiol-containing-reductant:hydroperoxide oxidoreductase (H2O2OR)
   2 Aryl thiol + Hydroperoxide ⇌ H2O + alcohol + Oxidized thiol-containing reductant (R-S-S-R)  (cytosol)
   Genes: WP_001068686.1 or WP_000152297.1

8. 2-mercaptoethanesulfonate,acetoacetate:NADP+ oxidoreductase (MESAAOR)
   Acetoacetate + Coenzyme M + NADP+ ⇌ CO2 + NADPH + 2-(2-Oxopropylthio)ethanesulfonate  (cytosol)
   Genes: WP_000537407.1

9. S-Methyl-3-phospho-1-thio-D-glycerate phosphohydrolase (MPTGPH)
   H2O + S-Methyl-3-phospho-1-thio-D-glycerate ⇌ H+ + S-Methyl-1-thio-D-glycerate + phosphate  (cytosol)
   Genes: WP_000359649.1 or SEEE5518_RS44255

10. Sulfoacetaldehyde acetyltransferase (SACALDACT), EC 2.3.3.15
   phosphate + Sulfoacetaldehyde → Acetyl phosphate + H+ + Sulfite  (cytosol)
   Genes: SEEE5518_RS40785 or WP_000132748.1

11. Sulfate adenyltransferase (SADT2), EC 2.7.7.4
   ATP + GTP + H2O + sulfate → 5-adenylyl sulfate(2-) + GDP + phosphate + Diphosphate  (cytosol)
   Genes: SEEE5518_RS36060 and (SEEE5518_RS36055 or WP_000372384.1)

12. AMP,sulfite:thioredoxin-disulfide oxidoreductase(adenosine-5-phosphosulfate-forming) (PAAMOR), EC 1.8.4.10
   H2O + Phosphoadenosine phosphosulfate + Reduced thioredoxin → AMP + 2 H+ + phosphate + Sulfite + Oxidized thioredoxin  (cytosol)
   Genes: unknown gene and SEEE5518_RS36000

13. Thioredoxin reductase (EC 1.8.1.9) (TRDRr)
   H+ + NADPH + Oxidized thioredoxin ⇌ NADP+ + Reduced thioredoxin  (cytosol)
   Genes: SEEE5518_RS29910

Genes: WP_000130274.1, SEEE5518_RS34905, 984228.3.2565_12.peg, WP_001068686.1, WP_000152297.1, WP_000537407.1, WP_000359649.1, SEEE5518_RS44255, SEEE5518_RS36000, SEEE5518_RS40785, WP_000132748.1, SEEE5518_RS36060, SEEE5518_RS36055, WP_000372384.1, 984228.3.2563_15.peg, 984228.3.2564_14.peg, WP_000460259.1, WP_000899631.1, SEEE5518_RS44465, SEEE5518_RS29910, WP_000143859.1